One subsystem of 240612_draft_model (AzizBenA/iABA974_SoF1_GEM), a genome-scale metabolic model of an organism or community that the file does not name: 14 reactions and 9 genes.
The model file names no subsystems; reactions are grouped by the subsystem or pathway that their identifiers have in BiGG, VMH, KEGG or MetaCyc, so a group may be only a fragment of its pathway.

1. Allantoinase, EC 3.5.2.5
   Allantoin + H2O → Allantoate + H+  (cytosol)
   Genes: AAFOLC_08655 or AAFOLC_18145

2. ANDO1
   Anthranilate + NADH + O2 + 2 H+ → Catechol + CO2 + NAD+ + Ammonia  (cytosol)

3. N-carbamoylputrescine amidohydrolase
   N-Carbamoylputrescine + 2 H2O + H+ → Bicarbonate + Ammonium + Putrescine  (cytosol)
   Genes: AAFOLC_09080

4. Urea carboxylase, EC 6.3.4.6
   ATP + Bicarbonate + Urea ⇌ ADP + Allophanate + H+ + Phosphate  (cytosol)
   Genes: AAFOLC_07485

5. Allophanate hydrolase, EC 3.5.1.54
   Allophanate + H2O + 3 H+ → 2 CO2 + 2 Ammonium  (cytosol)
   Genes: AAFOLC_07485

6. Glycine cleavage system, cytosol, EC 1.4.4.2, 1.8.1.4, 2.1.2.10
   CO2 + 5,10-Methylenetetrahydrofolate + NADH + Ammonium → Glycine + NAD+ + 5,6,7,8-Tetrahydrofolate  (cytosol)
   Genes: AAFOLC_07675

7. Carboxylic acid dissociation
   CO2 + H2O ⇌ Carbonic acid  (cytosol)
   Genes: AAFOLC_17180

8. Nitric oxide dioxygenase, EC 1.14.12.17
   NADH + 2 Nitric oxide + 2 O2 → H+ + NAD+ + 2 Nitrate  (cytosol)
   Genes: AAFOLC_11065

9. Nitrate reductase (NADH), EC 1.7.1.1, 1.7.1.2
   H+ + NADH + Nitrate → H2O + NAD+ + Nitrite  (cytosol)
   Genes: AAFOLC_19580

10. Nitrite Reductase (NADPH), EC 1.7.1.4
   5 H+ + 3 NADPH + Nitrite → 2 H2O + 3 NADP+ + Ammonium  (cytosol)
   Genes: AAFOLC_11235

11. Nitrite reductase (NADH)
   4 H+ + 3 NADH + Nitrite → H2O + 3 NAD+ + Ammonium hydroxide  (cytosol)
   Genes: AAFOLC_11235

12. Nitrite reductase (NADPH), EC 1.7.1.4
   4 H+ + 3 NADPH + Nitrite → H2O + 3 NADP+ + Ammonium hydroxide  (cytosol)
   Genes: AAFOLC_11235

13. Nitric oxide dioxygenase, EC 1.14.12.17
   NADPH + 2 Nitric oxide + 2 O2 → H+ + NADP+ + 2 Nitrate  (cytosol)
   Genes: AAFOLC_11065

14. Ureidoglycolate hydrolase, EC 3.5.1.116, 3.5.3.19
   H2O + 2 H+ + (-)-Ureidoglycolate → CO2 + Glyoxylate + 2 Ammonium  (cytosol)

Subsystem: Nitrogen metabolism